Pathway: Inositol phosphate metabolism - Shewanella sp. MTB7
KEGG pathway shem00562
Organism: Shewanella sp. MTB7 (Prokaryotes > Bacteria > other Gammaproteobacteria > Shewanella)
The steps and any description are KEGG's general ones. This genome's genes are matched to them by orthology.
Only part of this genome's gene assignments is listed here.
Class: Metabolism > Carbohydrate metabolism

[Reactions]
* 1D-myo-Inositol 3-phosphate => myo-Inositol. 1D-myo-Inositol 3-phosphate + H2O <=> myo-Inositol + Orthophosphate (R01187, EC 3.1.3.25). Catalysed by myo-inositol-1(or 4)-monophosphatase: suhB (HWQ47_16875).
* Inositol 1-phosphate => myo-Inositol. Inositol 1-phosphate + H2O <=> myo-Inositol + Orthophosphate (R01185, EC 3.1.3.25). Catalysed by myo-inositol-1(or 4)-monophosphatase: suhB.
* 3-Oxopropanoate => Acetyl-CoA. 3-Oxopropanoate + CoA + NAD+ <=> Acetyl-CoA + CO2 + NADH + H+ (R00705, EC 1.2.1.18, 1.2.1.27). Catalysed by malonate-semialdehyde dehydrogenase (acetylating) / methylmalonate-semialdehyde dehydrogenase: HWQ47_06865.
* 3-Oxopropanoate => Acetyl-CoA. 3-Oxopropanoate + CoA + NADP+ <=> Acetyl-CoA + CO2 + NADPH + H+ (R00706, EC 1.2.1.18). Catalysed by malonate-semialdehyde dehydrogenase (acetylating) / methylmalonate-semialdehyde dehydrogenase: HWQ47_06865.
* Glycerone phosphate => D-Glyceraldehyde 3-phosphate. D-Glyceraldehyde 3-phosphate <=> Glycerone phosphate (R01015, EC 5.3.1.1). Catalysed by triosephosphate isomerase (TIM): tpiA (HWQ47_20315).
* myo-Inositol 4-phosphate => myo-Inositol. myo-Inositol 4-phosphate + H2O <=> myo-Inositol + Orthophosphate (R01186, EC 3.1.3.25). Catalysed by myo-inositol-1(or 4)-monophosphatase: suhB.
